PWY-8148 in an organism or community that the file does not name
Subsystem of filtered-Reactions.tbl (DriesClose/Validation-PaRMMoSaHN), a genome-scale metabolic model of an organism or community that the file does not name. It holds 6 reactions and 1 gene.

1. ATP:NAD+ 2'-phosphotransferase (rxn00077_c0), EC 2.7.1.23
   ATP + NAD => H+ + ADP + NADP  (cytosol)
   Genes: EGBHEG_22080
   KEGG R00104; MetaNetX MNXR101882

2. NAD kinase (GTP) (rxn10056_c0), EC 2.7.1.23
   NAD + GTP => H+ + NADP + GDP  (cytosol)
   Genes: EGBHEG_22080

3. NAD kinase (dATP) (rxn10057_c0), EC 2.7.1.23
   NAD + dATP => H+ + NADP + dADP  (cytosol)
   Genes: EGBHEG_22080

4. NAD kinase (dGTP) (rxn10058_c0), EC 2.7.1.23
   NAD + dGTP => H+ + NADP + dGDP  (cytosol)
   Genes: EGBHEG_22080

5. NAD kinase (dCTP) (rxn10059_c0), EC 2.7.1.23
   NAD + dCTP => H+ + NADP + dCDP  (cytosol)
   Genes: EGBHEG_22080

6. NAD kinase (dTTP) (rxn10060_c0), EC 2.7.1.23
   NAD + TTP => H+ + NADP + dTDP  (cytosol)
   Genes: EGBHEG_22080